One subsystem of AGORA2 Klebsiella pneumoniae hvKP1, a genome-scale metabolic model of Klebsiella pneumoniae hvKP1, version 2.01: 8 reactions.
Reactions are grouped by the subsystem they have in other AGORA2 strains.

- 5-Aminosalicylic Acid (Mesalamine) [periplasm] + ATP [cytoplasm] + H2O [cytoplasm] → 5-Aminosalicylic Acid (Mesalamine) [cytoplasm] + ADP [cytoplasm] + H+ [cytoplasm] + phosphate [cytoplasm]. 5-aminosalicylic acid ABC transporter, periplasmatic, no gene assigned.
- N-Acetyl-5-Aminosalicylic Acid [cytoplasm] + ATP [cytoplasm] + H2O [cytoplasm] → N-Acetyl-5-Aminosalicylic Acid [periplasm] + ADP [cytoplasm] + H+ [cytoplasm] + phosphate [cytoplasm]. N-Acetyl-5-Aminosalicylic Acid ABC transporter, periplasmatic, no gene assigned.
- N-Acetylisoniazid [cytoplasm] + ATP [cytoplasm] + H2O [cytoplasm] → N-Acetylisoniazid [periplasm] + ADP [cytoplasm] + H+ [cytoplasm] + phosphate [cytoplasm]. N-Acetylisoniazid ABC transporter, periplasmatic, no gene assigned.
- benzoate [periplasm] ⇌ benzoate [cytoplasm]. Benzoate Transport (Diffusion), periplasmatic, no gene assigned.
- ATP [cytoplasm] + H2O [cytoplasm] + Isoniazid [periplasm] → ADP [cytoplasm] + H+ [cytoplasm] + Isoniazid [cytoplasm] + phosphate [cytoplasm]. Isoniazid ABC transporter, periplasmatic, no gene assigned.
- mucolactone [extracellular] ⇌ mucolactone [periplasm]. Mucolactone diffusion extracellular to periplasm, no gene assigned.
- H+ [periplasm] + mucolactone [periplasm] ⇌ H+ [cytoplasm] + mucolactone [cytoplasm]. Mucolactone transport in via proton symport reversible periplasmatic, no gene assigned.
- H+ [periplasm] + Trimethylamine N-oxide [periplasm] ⇌ H+ [cytoplasm] + Trimethylamine N-oxide [cytoplasm]. Trimethylamine N-oxide transport via proton symport, reversible, periplasmatic, no gene assigned.

Subsystem: Transport